A KEGG organism pathway
Organism: Brucella suis bv. 2 PT09143 (Prokaryotes > Bacteria > Alphaproteobacteria > Brucella)
The steps and any description are KEGG's general ones. This genome's genes are matched to them by orthology.

## Reaction sequence 1 (genes listed for only part of it)
1. D-Galactose <=> alpha-D-Galactose (R10619, EC 5.1.3.3). Catalysed by aldose 1-epimerase: BSPT1_I0862.
2. alpha-D-Galactose => alpha-D-Galactose 1-phosphate. Reaction R01092. No gene is listed for this step.
3. alpha-D-Galactose 1-phosphate + UDP-glucose <=> UDP-alpha-D-galactose + D-Glucose 1-phosphate. Reaction R00955. No gene is listed for this step.
4. UDP-alpha-D-galactose <=> UDP-glucose. UDP-glucose <=> UDP-alpha-D-galactose (R00291, EC 5.1.3.2). Catalysed by UDP-glucose 4-epimerase: galE-1 (BSPT1_I0646).

## Further reactions
* 2-Dehydro-3-deoxy-D-galactonate => 2-Dehydro-3-deoxy-6-phospho-D-galactonate. ATP + 2-Dehydro-3-deoxy-D-galactonate <=> ADP + 2-Dehydro-3-deoxy-6-phospho-D-galactonate (R03387, EC 2.7.1.58). Catalysed by 2-dehydro-3-deoxygalactonokinase: BSPT1_II0885.
* 2-Dehydro-3-deoxy-6-phospho-D-galactonate => D-Glyceraldehyde 3-phosphate. 2-Dehydro-3-deoxy-6-phospho-D-galactonate <=> Pyruvate + D-Glyceraldehyde 3-phosphate (R01064, EC 4.1.2.21). Catalysed by 2-dehydro-3-deoxyphosphogalactonate aldolase: BSPT1_II0884.
* D-Galactose => D-Galactono-1,4-lactone. D-Galactose + NAD+ <=> D-Galactono-1,4-lactone + NADH + H+ (R01094, EC 1.1.1.48). Catalysed by D-galactose 1-dehydrogenase: BSPT1_II0887.
* D-Galactose => D-Galactono-1,4-lactone. D-Galactose + NADP+ <=> D-Galactono-1,4-lactone + NADPH + H+ (R01097, EC 1.1.1.48). Catalysed by D-galactose 1-dehydrogenase: BSPT1_II0887.
* alpha-D-Glucose <=> alpha-D-Glucose 6-phosphate. ATP + alpha-D-Glucose <=> ADP + alpha-D-Glucose 6-phosphate (R01786, EC 2.7.1.2). Catalysed by glucokinase: glk (BSPT1_II1000).
* D-Glucose 1-phosphate <=> UDP-glucose. UTP + D-Glucose 1-phosphate <=> Diphosphate + UDP-glucose (R00289, EC 2.7.7.9). Catalysed by UTP--glucose-1-phosphate uridylyltransferase: BSPT1_II0039.
* D-Glucose 1-phosphate <=> alpha-D-Glucose 6-phosphate (R00959, EC 5.4.2.2). Catalysed by phosphoglucomutase: pgm (BSPT1_I0053).

This pathway is Galactose metabolism - Brucella suis bv. 2 PT09143.
KEGG pathway bsup00052
Class: Metabolism > Carbohydrate metabolism
